A KEGG organism pathway
Organism: Xanthomonas hortorum (Prokaryotes > Bacteria > other Gammaproteobacteria > Xanthomonas) (part 5 of 8)
Derived from the reference map by orthology, which does not show that the pathway is active here.

Reaction sequence 72 (genes listed for only part of it)
4. 5-Hydroxy-2-oxo-4-ureido-2,5-dihydro-1H-imidazole-5-carboxylate <=> (S)-Allantoin. 5-Hydroxy-2-oxo-4-ureido-2,5-dihydro-1H-imidazole-5-carboxylate <=> (S)-Allantoin + CO2 (R06604, EC 4.1.1.97). Catalysed by 2-oxo-4-hydroxy-4-carboxy-5-ureidoimidazoline decarboxylase: XJ27_17190.
5. (S)-Allantoin <=> Allantoate. (S)-Allantoin + H2O <=> Allantoate (R02425, EC 3.5.2.5). Catalysed by allantoinase: XJ27_17200.
6. Allantoate <=> Urea. Reaction R02422. No gene is listed for this step.

Reaction sequence 73 (genes listed for only part of it)
1. D-Glucose 1-phosphate <=> ADP-glucose. Reaction R00948. No gene is listed for this step.
2. ADP-glucose <=> Amylose. ADP-glucose + Amylose <=> ADP + Amylose (R02421, EC 2.4.1.21). Catalysed by starch synthase: XJ27_18010.
3. Amylose <=> Starch (R02110, EC 2.4.1.18). Catalysed by 1,4-alpha-glucan branching enzyme: XJ27_16445, XJ27_18005.
4. Starch <=> Maltodextrin. Starch + n H2O <=> (n+1) Maltodextrin (R11261, EC 3.2.1.68). Catalysed by isoamylase: XJ27_17980, XJ27_20935.
5. Maltodextrin <=> 1-alpha-D-[(1->4)-alpha-D-Glucosyl](n-1)-alpha-D-glucopyranoside (R01824, EC 5.4.99.15). Catalysed by (1->4)-alpha-D-glucan 1-alpha-D-glucosylmutase: XJ27_17990.
6. 1-alpha-D-[(1->4)-alpha-D-Glucosyl](n-1)-alpha-D-glucopyranoside <=> alpha,alpha-Trehalose. 1-alpha-D-[(1->4)-alpha-D-Glucosyl](n-1)-alpha-D-glucopyranoside + H2O <=> alpha,alpha-Trehalose + Maltodextrin (R11256, EC 3.2.1.141). Catalysed by maltooligosyltrehalose trehalohydrolase: XJ27_18000.

Reaction sequence 74 (genes listed for only part of it)
1. Tetrahydrofolate <=> 5,10-Methylenetetrahydrofolate. 5,10-Methylenetetrahydrofolate + Glycine + H2O <=> Tetrahydrofolate + L-Serine (R00945, EC 2.1.2.1). Catalysed by glycine hydroxymethyltransferase: glyA (XJ27_11655).
2. 5,10-Methylenetetrahydrofolate <=> 5,10-Methenyltetrahydrofolate. 5,10-Methylenetetrahydrofolate + NADP+ <=> 5,10-Methenyltetrahydrofolate + NADPH (R01220, EC 1.5.1.5). Catalysed by methylenetetrahydrofolate dehydrogenase (NADP+) / methenyltetrahydrofolate cyclohydrolase: XJ27_05035.
3. 5,10-Methenyltetrahydrofolate <=> 10-Formyltetrahydrofolate. 5,10-Methenyltetrahydrofolate + H2O <=> 10-Formyltetrahydrofolate + H+ (R01655, EC 3.5.4.9). Catalysed by methylenetetrahydrofolate dehydrogenase (NADP+) / methenyltetrahydrofolate cyclohydrolase: XJ27_05035.
4. 10-Formyltetrahydrofolate <=> Tetrahydrofolate. Reaction R00943. No gene is listed for this step.

Reaction sequence 75 (genes listed for only part of it)
1. Pyruvate <=> (R)-2-Methylmalate. Reaction R07399. No gene is listed for this step.
2. (R)-2-Methylmalate <=> 2-Methylmaleate. (R)-2-Methylmalate <=> 2-Methylmaleate + H2O (R03896, EC 4.2.1.35). Catalysed by 3-isopropylmalate/(R)-2-methylmalate dehydratase large subunit: XJ27_20090; 3-isopropylmalate/(R)-2-methylmalate dehydratase small subunit: XJ27_20095.
3. 2-Methylmaleate <=> D-erythro-3-Methylmalate. 2-Methylmaleate + H2O <=> D-erythro-3-Methylmalate (R03898, EC 4.2.1.35). Catalysed by 3-isopropylmalate/(R)-2-methylmalate dehydratase large subunit: XJ27_20090; 3-isopropylmalate/(R)-2-methylmalate dehydratase small subunit: XJ27_20095.
4. D-erythro-3-Methylmalate <=> 2-Oxobutanoate. 2-Oxobutanoate + CO2 + NADH + H+ <=> D-erythro-3-Methylmalate + NAD+ (R00994, EC 1.1.1.85). Catalysed by 3-isopropylmalate dehydrogenase: XJ27_20105.

Reaction sequence 76 (genes listed for only part of it)
1. GMP <=> Guanosine. GMP + H2O <=> Guanosine + Orthophosphate (R01227, EC 3.1.3.5). Catalysed by 5'-nucleotidase: XJ27_01320; 5'/3'-nucleotidase: XJ27_02035.
2. Guanosine <=> Guanine. Guanosine + Orthophosphate <=> Guanine + alpha-D-Ribose 1-phosphate (R02147, EC 2.4.2.1). Catalysed by purine-nucleoside/S-methyl-5'-thioadenosine phosphorylase / adenosine deaminase: XJ27_21065.
3. Guanine <=> Xanthine. Reaction R01676. No gene is listed for this step.
4. Xanthine <=> Urate. Reaction R02103 (XJ27_01720, XJ27_09235, XJ27_01715, XJ27_09230, XJ27_01710, XJ27_09225), as in step 7 of reaction sequence 26.

Reaction sequence 77 (genes listed for only part of it)
1. 5-(2-Hydroxyethyl)-4-methylthiazole <=> 4-Methyl-5-(2-phosphooxyethyl)thiazole. Reaction R04448. No gene is listed for this step.
2. New starting compound: 4-Amino-5-hydroxymethyl-2-methylpyrimidine <=> 4-Amino-2-methyl-5-(phosphooxymethyl)pyrimidine. ATP + 4-Amino-5-hydroxymethyl-2-methylpyrimidine <=> ADP + 4-Amino-2-methyl-5-(phosphooxymethyl)pyrimidine (R03471, EC 2.7.1.49). Catalysed by hydroxymethylpyrimidine/phosphomethylpyrimidine kinase: XJ27_02170.
3. 4-Amino-2-methyl-5-(phosphooxymethyl)pyrimidine <=> 4-Amino-5-hydroxymethyl-2-methylpyrimidine diphosphate. Reaction R04509 (XJ27_02170), as in step 7 of reaction sequence 70.
4. 4-Amino-5-hydroxymethyl-2-methylpyrimidine diphosphate + 4-Methyl-5-(2-phosphooxyethyl)thiazole <=> Thiamin monophosphate. 4-Amino-5-hydroxymethyl-2-methylpyrimidine diphosphate + 4-Methyl-5-(2-phosphooxyethyl)thiazole <=> Diphosphate + Thiamin monophosphate (R03223, EC 2.5.1.3). Catalysed by thiamine-phosphate pyrophosphorylase: XJ27_20315.

Reaction sequence 78 (genes listed for only part of it)
1. Dimethylallyl diphosphate + Isopentenyl diphosphate <=> Geranyl diphosphate. Dimethylallyl diphosphate + Isopentenyl diphosphate <=> Diphosphate + Geranyl diphosphate (R01658, EC 2.5.1.1). Catalysed by farnesyl diphosphate synthase: XJ27_07490.
2. Geranyl diphosphate + Isopentenyl diphosphate <=> trans,trans-Farnesyl diphosphate. Geranyl diphosphate + Isopentenyl diphosphate <=> Diphosphate + trans,trans-Farnesyl diphosphate (R02003, EC 2.5.1.10). Catalysed by farnesyl diphosphate synthase: XJ27_07490.
3. trans,trans-Farnesyl diphosphate + Isopentenyl diphosphate <=> Geranylgeranyl diphosphate. Reaction R02061. No gene is listed for this step.

Reaction sequence 79 (genes listed for only part of it)
1. Putrescine <=> N-Acetylputrescine. Reaction R01156. No gene is listed for this step.
2. N-Acetylputrescine <=> N4-Acetylaminobutanal. N-Acetylputrescine + H2O + Oxygen <=> N4-Acetylaminobutanal + Ammonia + Hydrogen peroxide (R04025, EC 1.4.3.4). Catalysed by monoamine oxidase: XJ27_20275.
3. N4-Acetylaminobutanal <=> 4-Acetamidobutanoate. N4-Acetylaminobutanal + NAD+ + H2O <=> 4-Acetamidobutanoate + NADH + H+ (R05050, EC 1.2.1.3). Catalysed by aldehyde dehydrogenase (NAD+): XJ27_10985.
4. 4-Acetamidobutanoate <=> 4-Aminobutanoate. Reaction R01987. No gene is listed for this step.

Reaction sequence 80 (genes listed for only part of it)
1. Pectin <=> Pectate. Pectin + n H2O <=> n Methanol + Pectate (R02362, EC 3.1.1.11). Catalysed by pectinesterase: XJ27_16330.
2. Pectate <=> Digalacturonate. Pectate + H2O <=> Digalacturonate + Pectate (R02360, EC 3.2.1.15). Catalysed by polygalacturonase: XJ27_05455, XJ27_19425.
3. Digalacturonate <=> D-Galacturonate. Reaction R07413. No gene is listed for this step.

Reaction sequence 81 (genes listed for only part of it)
1. UDP-N-acetyl-alpha-D-glucosamine <=> UDP-N-acetyl-2-amino-2-deoxy-D-glucuronate. UDP-N-acetyl-alpha-D-glucosamine + 2 NAD+ + H2O <=> UDP-N-acetyl-2-amino-2-deoxy-D-glucuronate + 2 NADH + 2 H+ (R00421, EC 1.1.1.136). Catalysed by UDP-N-acetyl-D-glucosamine/UDP-N-acetyl-D-galactosamine dehydrogenase: XJ27_04100.
2. UDP-N-acetyl-2-amino-2-deoxy-D-glucuronate <=> UDP-N-acetyl-D-galactosaminuronic acid. Reaction R08706. No gene is listed for this step.
3. From the substrate of step 1: UDP-N-acetyl-alpha-D-glucosamine <=> UDP-N-acetyl-D-galactosamine. Reaction R00418. No gene is listed for this step.
4. UDP-N-acetyl-D-galactosamine <=> UDP-N-acetyl-D-galactosaminuronic acid. UDP-N-acetyl-D-galactosamine + 2 NAD+ + H2O <=> UDP-N-acetyl-D-galactosaminuronic acid + 2 NADH + 2 H+ (R06894, EC 1.1.1.-). Catalysed by UDP-N-acetyl-D-glucosamine/UDP-N-acetyl-D-galactosamine dehydrogenase: XJ27_04100.

Further reactions
  3-Oxopropanoate <=> 3-Hydroxypropanoate. 3-Hydroxypropanoate + NADP+ <=> 3-Oxopropanoate + NADPH + H+ (R09289, EC 1.1.1.-). Catalysed by 3-hydroxypropanoate dehydrogenase: XJ27_18760.
  3-Hydroxypropionyl-CoA <=> Propenoyl-CoA. 3-Hydroxypropionyl-CoA <=> Propenoyl-CoA + H2O (R03045, EC 4.2.1.17). Catalysed by 3-hydroxyacyl-CoA dehydrogenase / enoyl-CoA hydratase / 3-hydroxybutyryl-CoA epimerase: XJ27_08480.
  Propenoyl-CoA <=> Propanoyl-CoA. Propanoyl-CoA + NADP+ <=> Propenoyl-CoA + NADPH + H+ (R00919, EC 1.3.1.-). Catalysed by acrylyl-CoA reductase (NADPH): XJ27_06210.
  2-Hydroxy-2,4-pentadienoate <=> 4-Hydroxy-2-oxopentanoate. 2-Hydroxy-2,4-pentadienoate + H2O <=> 4-Hydroxy-2-oxopentanoate (R02601, EC 4.2.1.80). Catalysed by 2-keto-4-pentenoate hydratase: XJ27_16490.
  3-Oxo-OPC8-CoA <=> OPC6-CoA. OPC6-CoA + Acetyl-CoA <=> CoA + 3-Oxo-OPC8-CoA (R07891, EC 2.3.1.16). Catalysed by acetyl-CoA acyltransferase: XJ27_03500.
  3-Oxo-OPC6-CoA <=> OPC4-CoA. OPC4-CoA + Acetyl-CoA <=> CoA + 3-Oxo-OPC6-CoA (R07895, EC 2.3.1.16). Catalysed by acetyl-CoA acyltransferase: XJ27_03500.
  3-Oxo-OPC4-CoA <=> (+)-7-Isojasmonic acid CoA. (+)-7-Isojasmonic acid CoA + Acetyl-CoA <=> CoA + 3-Oxo-OPC4-CoA (R07899, EC 2.3.1.16). Catalysed by acetyl-CoA acyltransferase: XJ27_03500.
  Acetoacetyl-CoA <=> (R)-3-Hydroxybutanoyl-CoA. (R)-3-Hydroxybutanoyl-CoA + NADP+ <=> Acetoacetyl-CoA + NADPH + H+ (R01977, EC 1.1.1.36). Catalysed by acetoacetyl-CoA reductase: XJ27_05880, XJ27_19970.
  2-Oxoglutarate <=> L-Glutamate. L-Glutamate + NADP+ + H2O <=> 2-Oxoglutarate + Ammonia + NADPH + H+ (R00248, EC 1.4.1.13). Catalysed by glutamate synthase (NADPH) large chain: XJ27_15775; glutamate synthase (NADPH) small chain: XJ27_15770.
  5-Oxopentanoate <=> Glutarate. 5-Oxopentanoate + NAD+ + H2O <=> Glutarate + NADH + H+ (R02401, EC 1.2.1.20). Catalysed by succinate-semialdehyde dehydrogenase / glutarate-semialdehyde dehydrogenase: XJ27_06070.
  Glutaryl-CoA <=> Crotonoyl-CoA. Glutaryl-CoA + Electron-transferring flavoprotein <=> Crotonoyl-CoA + Reduced electron-transferring flavoprotein + CO2 (R02488, EC 1.3.8.6). Catalysed by glutaryl-CoA dehydrogenase: XJ27_07635.
  1,4-Dihydroxy-2-naphthoyl-CoA <=> 1,4-Dihydroxy-2-naphthoate. 1,4-Dihydroxy-2-naphthoyl-CoA + H2O <=> 1,4-Dihydroxy-2-naphthoate + CoA (R07262, EC 3.1.2.28). Catalysed by 1,4-dihydroxy-2-naphthoyl-CoA hydrolase: XJ27_16665.
  L-2-Aminoadipate 6-semialdehyde <=> L-2-Aminoadipate (R13037). Catalysed by L-aminoadipate-semialdehyde dehydrogenase: XJ27_02440.
  L-2-Aminoadipate <=> 2-Oxoadipate. L-2-Aminoadipate + 2-Oxoglutarate <=> 2-Oxoadipate + L-Glutamate (R01939, EC 2.6.1.39). Catalysed by 2-aminoadipate transaminase: XJ27_02815.
  2-Oxoadipate <=> (R)-2-Hydroxyglutarate. 2-Oxoadipate + Oxygen <=> (R)-2-Hydroxyglutarate + CO2 (R13011, EC 1.13.11.93). Catalysed by 2-oxoadipate dioxygenase/decarboxylase: XJ27_13340.
  Hydroxypyruvate <=> D-Glycerate. D-Glycerate + NAD+ <=> Hydroxypyruvate + NADH + H+ (R01388, EC 1.1.1.81). Catalysed by glyoxylate/hydroxypyruvate/2-ketogluconate reductase: XJ27_07265.
  D-Glycerate <=> 2-Phospho-D-glycerate. D-Glycerate + ATP <=> 2-Phospho-D-glycerate + ADP (R08572, EC 2.7.1.165). Catalysed by glycerate 2-kinase: XJ27_15455.
  2-Phosphoglycolate <=> Glycolate. 2-Phosphoglycolate + H2O <=> Glycolate + Orthophosphate (R01334, EC 3.1.3.18). Catalysed by phosphoglycolate phosphatase: XJ27_12190, XJ27_18825, XJ27_20660.
  Glyoxylate + L-Glutamate <=> 2-Oxoglutarate + Glycine. Glycine + 2-Oxoglutarate <=> Glyoxylate + L-Glutamate (R00372, EC 2.6.1.-). Catalysed by 2-aminoadipate transaminase: XJ27_02815.
  Glyoxylate <=> Glycine. L-Alanine + Glyoxylate <=> Pyruvate + Glycine (R00369, EC 2.6.1.-). Catalysed by 2-aminoadipate transaminase: XJ27_02815.
  Hydroxypyruvate <=> D-Glycerate. D-Glycerate + NADP+ <=> Hydroxypyruvate + NADPH + H+ (R01392, EC 1.1.1.79, 1.1.1.81). Catalysed by glyoxylate/hydroxypyruvate/2-ketogluconate reductase: XJ27_07265.
  Demethylmenaquinol <=> Menaquinol. Demethylmenaquinol + S-Adenosyl-L-methionine <=> Menaquinol + S-Adenosyl-L-homocysteine (R09736, EC 2.1.1.163). Catalysed by demethylmenaquinone methyltransferase / 2-methoxy-6-polyprenyl-1,4-benzoquinol methylase: XJ27_19335.
  D-Xylulose <=> D-Xylulose 5-phosphate. ATP + D-Xylulose <=> ADP + D-Xylulose 5-phosphate (R01639, EC 2.7.1.17). Catalysed by xylulokinase: XJ27_02280.
  Cob(II)yrinate a,c diamide <=> Adenosyl cobyrinate a,c diamide. 2 ATP + 2 Cob(II)yrinate a,c diamide + [Reduced NADPH---hemoprotein reductase] <=> 2 Triphosphate + 2 Adenosyl cobyrinate a,c diamide + [Oxidized NADPH---hemoprotein reductase] (R12184, EC 2.5.1.17). Catalysed by cob(I)alamin adenosyltransferase: XJ27_11045.
  Dimethylbenzimidazole <=> N1-(5-Phospho-alpha-D-ribosyl)-5,6-dimethylbenzimidazole. Nicotinate D-ribonucleotide + Dimethylbenzimidazole <=> Nicotinate + N1-(5-Phospho-alpha-D-ribosyl)-5,6-dimethylbenzimidazole + H+ (R04148, EC 2.4.2.21). Catalysed by nicotinate-nucleotide--dimethylbenzimidazole phosphoribosyltransferase: XJ27_21195.
  trans-Cinnamate <=> cis-3-(3-Carboxyethenyl)-3,5-cyclohexadiene-1,2-diol. trans-Cinnamate + Oxygen + NADH + H+ <=> cis-3-(3-Carboxyethenyl)-3,5-cyclohexadiene-1,2-diol + NAD+ (R06783, EC 1.14.12.19). Catalysed by 3-phenylpropionate/trans-cinnamate dioxygenase ferredoxin component: XJ27_01535.
  p-Tolualdehyde <=> Toluate. p-Tolualdehyde + NADP+ + H2O <=> Toluate + NADPH + H+ (R05289, EC 1.2.1.28). Catalysed by benzaldehyde dehydrogenase (NAD): XJ27_17580.
  2-Methylbenzaldehyde <=> o-Toluate. 2-Methylbenzaldehyde + NADP+ + H2O <=> o-Toluate + NADPH + H+ (R05663, EC 1.2.1.28). Catalysed by benzaldehyde dehydrogenase (NAD): XJ27_17580.
  3-Methylbenzaldehyde <=> m-Methylbenzoate. 3-Methylbenzaldehyde + NADP+ + H2O <=> m-Methylbenzoate + NADPH + H+ (R05664, EC 1.2.1.28). Catalysed by benzaldehyde dehydrogenase (NAD): XJ27_17580.
  5-Carboxy-2-pentenoyl-CoA <=> (3S)-3-Hydroxyadipyl-CoA. 5-Carboxy-2-pentenoyl-CoA + H2O <=> (3S)-3-Hydroxyadipyl-CoA (R06942, EC 4.2.1.17). Catalysed by 3-hydroxyacyl-CoA dehydrogenase / enoyl-CoA hydratase / 3-hydroxybutyryl-CoA epimerase: XJ27_08480.
  (3S)-3-Hydroxyadipyl-CoA <=> 3-Oxoadipyl-CoA. (3S)-3-Hydroxyadipyl-CoA + NAD+ <=> 3-Oxoadipyl-CoA + NADH + H+ (R06941, EC 1.1.1.35). Catalysed by 3-hydroxyacyl-CoA dehydrogenase / enoyl-CoA hydratase / 3-hydroxybutyryl-CoA epimerase: XJ27_08480.
  3-Oxoadipyl-CoA <=> Succinyl-CoA. Succinyl-CoA + Acetyl-CoA <=> CoA + 3-Oxoadipyl-CoA (R00829, EC 2.3.1.16). Catalysed by acetyl-CoA acyltransferase: XJ27_03500.
  Coproporphyrin III <=> Fe-coproporphyrin III. Fe-coproporphyrin III + 2 H+ <=> Coproporphyrin III + Fe2+ (R11329, EC 4.99.1.9). Catalysed by protoporphyrin/coproporphyrin ferrochelatase: XJ27_14805.
  L-Galactose <=> L-Galactono-1,4-lactone. L-Galactose + NAD+ <=> L-Galactono-1,4-lactone + NADH + H+ (R07675, EC 1.1.1.122). Catalysed by D-threo-aldose 1-dehydrogenase: XJ27_14635, XJ27_16470.
  Pyruvate <=> L-Alanine. L-Alanine + 2-Oxoglutarate <=> Pyruvate + L-Glutamate (R00258, EC 2.6.1.2). Catalysed by alanine-synthesizing transaminase: XJ27_19900.
  Anthraniloyl-CoA <=> 2-Methylquinolin-4-ol. Anthraniloyl-CoA + 2 Malonyl-CoA <=> 2-Methylquinolin-4-ol + 3 CO2 + 3 CoA (R12049, EC 2.3.1.-). Catalysed by acyl carrier protein: XJ27_09585, XJ27_14345.
  Indoleglycerol phosphate <=> Indole. Indoleglycerol phosphate <=> Indole + D-Glyceraldehyde 3-phosphate (R02340, EC 4.2.1.20). Catalysed by tryptophan synthase alpha chain: XJ27_07220; tryptophan synthase beta chain: XJ27_07230.
  Acetate <=> Acetyl-CoA. ATP + Acetate + CoA <=> AMP + Diphosphate + Acetyl-CoA (R00235, EC 6.2.1.1). Catalysed by acetyl-CoA synthetase: XJ27_14595.
  L-Gulonate <=> L-Gulono-1,4-lactone. L-Gulono-1,4-lactone + H2O <=> L-Gulonate (R02933, EC 3.1.1.17). Catalysed by gluconolactonase: XJ27_10960, XJ27_14895.
  5,10-Methylenetetrahydrofolate <=> 5-Methyltetrahydrofolate. 5-Methyltetrahydrofolate + NAD+ <=> 5,10-Methylenetetrahydrofolate + NADH + H+ (R07168, EC 1.5.1.54). Catalysed by methylenetetrahydrofolate reductase (NADH): XJ27_11400, XJ27_17400.
  Thiamin monophosphate <=> Thiamine. Thiamin monophosphate + H2O <=> Thiamine + Orthophosphate (R02135, EC 3.1.3.1). Catalysed by alkaline phosphatase: XJ27_07475.
  2-trans,6-trans-Farnesal <=> Farnesoic acid. 2-trans,6-trans-Farnesal + NAD+ + H2O <=> Farnesoic acid + NADH + H+ (R08146, EC 1.2.1.3). Catalysed by aldehyde dehydrogenase (NAD+): XJ27_10985.
  L-Threonine <=> 2-Oxobutanoate. L-Threonine <=> 2-Oxobutanoate + Ammonia (R00996, EC 4.3.1.19). Catalysed by threonine dehydratase: XJ27_17710, XJ27_20115.
  (Gal)1 (GlcNAc)2 (S)1 <=> (Gal)1 (GlcNAc)1 (S)1. G13074 + H2O <=> G01391 + N-Acetyl-D-glucosamine (R07809, EC 3.2.1.52). Catalysed by hexosaminidase: XJ27_21815.
  (Gal)1 (GlcNAc)2 (S)2 <=> (Gal)1 (GlcNAc)1 (S)1. G13073 + H2O <=> G01391 + N-Acetyl-D-glucosamine 6-sulfate (R07810, EC 3.2.1.52). Catalysed by hexosaminidase: XJ27_21815.
  L-Cystathionine <=> L-Cysteine. L-Cystathionine + H2O <=> L-Cysteine + Ammonia + 2-Oxobutanoate (R01001, EC 4.4.1.1). Catalysed by cystathionine gamma-lyase: XJ27_12100.
  L-Tryptophan <=> 7-Chloro-L-tryptophan. L-Tryptophan + FADH2 + Cl- + Oxygen + H+ <=> 7-Chloro-L-tryptophan + FAD + 2 H2O (R09570, EC 1.14.19.9). Catalysed by tryptophan 7-halogenase: XJ27_05710, XJ27_14105, XJ27_14990.
  7,8-Dihydroneopterin 3'-triphosphate <=> 6-Pyruvoyltetrahydropterin. 7,8-Dihydroneopterin 3'-triphosphate <=> 6-Pyruvoyltetrahydropterin + Triphosphate (R04286, EC 4.2.3.12). Catalysed by 6-pyruvoyltetrahydropterin/6-carboxytetrahydropterin synthase: XJ27_12155.
  Ammonia <=> L-Glutamine. ATP + L-Glutamate + Ammonia <=> ADP + Orthophosphate + L-Glutamine (R00253, EC 6.3.1.2). Catalysed by glutamine synthetase: XJ27_06125, XJ27_06135, XJ27_16705.
  (2R)-3-Sulfolactate <=> 3-Sulfopyruvate. (2R)-3-Sulfolactate + NAD+ <=> 3-Sulfopyruvate + NADH + H+ (R07136, EC 1.1.1.37). Catalysed by malate dehydrogenase: XJ27_10400.
  N-Acetylornithine <=> L-Ornithine. N-Acetylornithine + H2O <=> Acetate + L-Ornithine (R00669, EC 3.5.1.16). Catalysed by acetylornithine deacetylase: XJ27_05350.
  L-Arginine <=> L-Ornithine + Urea. L-Arginine + H2O <=> L-Ornithine + Urea (R00551, EC 3.5.3.1). Catalysed by arginase: XJ27_13910.
  3-Oxopropanoate <=> Acetyl-CoA. 3-Oxopropanoate + CoA + NAD+ <=> Acetyl-CoA + CO2 + NADH + H+ (R00705, EC 1.2.1.18, 1.2.1.27). Catalysed by malonate-semialdehyde dehydrogenase (acetylating) / methylmalonate-semialdehyde dehydrogenase: XJ27_08535.
  3-Oxopropanoate <=> Acetyl-CoA. 3-Oxopropanoate + CoA + NADP+ <=> Acetyl-CoA + CO2 + NADPH + H+ (R00706, EC 1.2.1.18). Catalysed by malonate-semialdehyde dehydrogenase (acetylating) / methylmalonate-semialdehyde dehydrogenase: XJ27_08535.
  (GalNAc)2 (GlcA)1 (S)1 <=> DWA-2. G13043 + H2O <=> DWA-2 + N-Acetylgalactosamine (R07824, EC 3.2.1.35). Catalysed by hyaluronoglucosaminidase: XJ27_13665.
  D-Galacturonate <=> D-Tagaturonate (R01983, EC 5.3.1.12). Catalysed by glucuronate isomerase: XJ27_14910.
  Acetoacetate <=> (R)-3-Hydroxybutanoate. (R)-3-Hydroxybutanoate + NAD+ <=> Acetoacetate + NADH + H+ (R01361, EC 1.1.1.30). Catalysed by 3-hydroxybutyrate dehydrogenase: XJ27_04920.
  1-Dephospho-KDO2-lipid A <=> 1-PEtN-KDO2-lipid A. Phosphatidylethanolamine + 1-Dephospho-KDO2-lipid A <=> Diacylglycerol + 1-PEtN-KDO2-lipid A (R12202, EC 2.7.8.43). Catalysed by lipid A ethanolaminephosphotransferase: XJ27_09085.
  4'-Dephosphorylated 1-PEtN-KDO-lipid A <=> H. pylori KDO-lipid A. 4'-Dephosphorylated 1-PEtN-KDO-lipid A + H2O <=> H. pylori KDO-lipid A + (R)-3-(Tetradecanoyloxy)hexadecanoic acid (R12204, EC 3.1.1.-). Catalysed by lipid A 3-O-deacylase: XJ27_19445.
  GTP <=> (8S)-3',8-Cyclo-7,8-dihydroguanosine 5'-triphosphate. GTP + S-Adenosyl-L-methionine + Reduced acceptor <=> (8S)-3',8-Cyclo-7,8-dihydroguanosine 5'-triphosphate + 5'-Deoxyadenosine + L-Methionine + Acceptor (R09394, EC 4.1.99.22). Catalysed by GTP 3',8-cyclase: XJ27_09700.
  Precursor Z <=> Molybdopterin. Precursor Z + 2 Thiocarboxy-[sulfur-carrier protein] <=> Molybdopterin + 2 Sulfur-carrier protein (R09395, EC 2.8.1.12). Catalysed by molybdopterin synthase catalytic subunit: XJ27_09685.
  Adenylated molybdopterin <=> Molybdoenzyme molybdenum cofactor. Adenylated molybdopterin + Molybdate <=> Molybdoenzyme molybdenum cofactor + AMP + H2O (R09735, EC 2.10.1.1). Catalysed by molybdopterin molybdotransferase: XJ27_03550, XJ27_03575.
  L-Serine <=> Pyruvate. L-Serine <=> Pyruvate + Ammonia (R00220, EC 4.3.1.17, 4.3.1.19). Catalysed by L-serine dehydratase: XJ27_21990; threonine dehydratase: XJ27_17710, XJ27_20115.
  3-Aminopropanal <=> beta-Alanine. 3-Aminopropanal + NAD+ + H2O <=> beta-Alanine + NADH + H+ (R00904, EC 1.2.1.3). Catalysed by aldehyde dehydrogenase (NAD+): XJ27_10985.
  8-Amino-7-(carboxyamino)nonanoate <=> Dethiobiotin. 8-Amino-7-(carboxyamino)nonanoate + ATP <=> Dethiobiotin + ADP + Orthophosphate (R12934, EC 6.3.3.3). Catalysed by dethiobiotin synthetase: XJ27_12165.
  D-Glucose 1-phosphate <=> CDP-glucose. CTP + D-Glucose 1-phosphate <=> Diphosphate + CDP-glucose (R00956, EC 2.7.7.33). Catalysed by glucose-1-phosphate cytidylyltransferase: XJ27_03650.
  L-Histidine <=> Hercynine. L-Histidine + 3 S-Adenosyl-L-methionine + H+ <=> Hercynine + 3 S-Adenosyl-L-homocysteine (R01169, EC 2.1.1.44). Catalysed by L-histidine Nalpha-methyltransferase: XJ27_16615.
  1D-myo-Inositol 3-phosphate <=> myo-Inositol. 1D-myo-Inositol 3-phosphate + H2O <=> myo-Inositol + Orthophosphate (R01187, EC 3.1.3.25). Catalysed by myo-inositol-1(or 4)-monophosphatase: XJ27_05510.
  L-Arginine <=> Agmatine. L-Arginine <=> Agmatine + CO2 (R00566, EC 4.1.1.19). Catalysed by arginine decarboxylase: XJ27_13640.
  gamma-L-Glutamylputrescine <=> gamma-Glutamyl-gamma-aminobutyraldehyde. gamma-L-Glutamylputrescine + H2O + Oxygen <=> gamma-Glutamyl-gamma-aminobutyraldehyde + Ammonia + Hydrogen peroxide (R07415, EC 1.4.3.-). Catalysed by gamma-glutamylputrescine oxidase: XJ27_06140.
  6-Phospho-D-gluconate <=> 2-Dehydro-3-deoxy-6-phospho-D-gluconate. 6-Phospho-D-gluconate <=> 2-Dehydro-3-deoxy-6-phospho-D-gluconate + H2O (R02036, EC 4.2.1.12). Catalysed by phosphogluconate dehydratase: XJ27_04770.
  (S)-Malate <=> Pyruvate + CO2. (S)-Malate + NADP+ <=> Pyruvate + CO2 + NADPH + H+ (R00216, EC 1.1.1.40). Catalysed by malate dehydrogenase (oxaloacetate-decarboxylating)(NADP+): XJ27_20030.
  D-Galactose <=> alpha-D-Galactose (R10619, EC 5.1.3.3). Catalysed by aldose 1-epimerase: XJ27_08700.
  2-Oxo-2,3-dihydrofuran-5-acetate <=> 3-Oxoadipate. 2-Oxo-2,3-dihydrofuran-5-acetate + H2O <=> 3-Oxoadipate (R02991, EC 3.1.1.24). Catalysed by 3-oxoadipate enol-lactonase: XJ27_17665.
  sn-Glycerol 3-phosphate <=> 1-Acyl-sn-glycerol 3-phosphate. sn-Glycerol 3-phosphate + Acyl-CoA <=> 1-Acyl-sn-glycerol 3-phosphate + CoA (R00851, EC 2.3.1.15). Catalysed by glycerol-3-phosphate O-acyltransferase: XJ27_14970.
  1-Acyl-sn-glycerol 3-phosphate <=> Phosphatidate. Phosphatidate + CoA <=> 1-Acyl-sn-glycerol 3-phosphate + Acyl-CoA (R02241, EC 2.3.1.51). Catalysed by 1-acyl-sn-glycerol-3-phosphate acyltransferase: XJ27_14335.
  (S)-1-Pyrroline-5-carboxylate <=> L-Proline. L-Proline + NAD+ <=> (S)-1-Pyrroline-5-carboxylate + NADH + H+ (R01248, EC 1.5.1.2). Catalysed by pyrroline-5-carboxylate reductase: XJ27_01600.
  3-(Methylthio)propanoyl-CoA <=> 3-(Methylthio)acryloyl-CoA. 3-(Methylthio)propanoyl-CoA + Acceptor <=> 3-(Methylthio)acryloyl-CoA + Reduced acceptor (R11130, EC 1.3.99.41). Catalysed by 3-(methylsulfanyl)propanoyl-CoA dehydrogenase: XJ27_06695.
  Prephenate <=> 3-(4-Hydroxyphenyl)pyruvate. Prephenate + NAD+ <=> 3-(4-Hydroxyphenyl)pyruvate + CO2 + NADH + H+ (R01728, EC 1.3.1.12). Catalysed by prephenate dehydrogenase: XJ27_00945.
  Succinate semialdehyde <=> Succinate. Succinate semialdehyde + NAD+ + H2O <=> Succinate + NADH + H+ (R00713, EC 1.2.1.16). Catalysed by succinate-semialdehyde dehydrogenase / glutarate-semialdehyde dehydrogenase: XJ27_06070.
  Succinate semialdehyde <=> Succinate. Succinate semialdehyde + NADP+ + H2O <=> Succinate + NADPH + H+ (R00714, EC 1.2.1.16, 1.2.1.79). Catalysed by succinate-semialdehyde dehydrogenase / glutarate-semialdehyde dehydrogenase: XJ27_06070.
  Prephenate <=> L-Arogenate. Oxaloacetate + L-Arogenate <=> L-Aspartate + Prephenate (R01731, EC 2.6.1.57). Catalysed by aromatic-amino-acid transaminase: XJ27_16205.
  Benzaldehyde <=> Benzoate. Benzaldehyde + NAD+ + H2O <=> Benzoate + NADH + H+ (R01419, EC 1.2.1.28). Catalysed by benzaldehyde dehydrogenase (NAD): XJ27_17580.
  L-Arogenate <=> L-Phenylalanine. L-Arogenate <=> L-Phenylalanine + H2O + CO2 (R00691, EC 4.2.1.51, 4.2.1.91). Catalysed by cyclohexadienyl dehydratase: XJ27_19085; chorismate mutase / prephenate dehydratase: XJ27_00090.
  O-Acetyl-L-serine + Hydrogen sulfide <=> L-Cysteine. O-Acetyl-L-serine + Hydrogen sulfide <=> L-Cysteine + Acetate (R00897, EC 2.5.1.47). Catalysed by cysteine synthase: XJ27_12220, XJ27_20685.
  Methanol <=> Formaldehyde. Methanol + 2 Ferricytochrome cL <=> Formaldehyde + 2 Ferrocytochrome cL + 2 H+ (R01146, EC 1.1.2.10). Catalysed by lanthanide-dependent methanol dehydrogenase: XJ27_19360.
  Starch <=> D-Glucose 1-phosphate. Starch + Orthophosphate <=> Amylose + D-Glucose 1-phosphate (R02111, EC 2.4.1.1). Catalysed by 4-alpha-glucanotransferase: XJ27_17995.
  D-Glucose 1-phosphate <=> D-Glucose 6-phosphate (R08639, EC 5.4.2.2). Catalysed by phosphomannomutase / phosphoglucomutase: XJ27_11985, XJ27_13590.
  Hexadecanoic acid <=> Palmitoyl-CoA. ATP + Hexadecanoic acid + CoA <=> AMP + Palmitoyl-CoA + Diphosphate (R01280, EC 6.2.1.3). Catalysed by long-chain-fatty-acid---CoA ligase: XJ27_02905.
  Ubiquinone + NADH + H+ => Ubiquinol + NAD+. Ubiquinone + NADH + H+ + 4 H+ <=> Ubiquinol + NAD+ + 4 H+ (R11945, EC 7.1.1.2). Catalysed by NADH-quinone oxidoreductase subunit B: XJ27_07150; NADH-quinone oxidoreductase subunit D: XJ27_07140; NADH-quinone oxidoreductase subunit E: XJ27_07135; NADH-quinone oxidoreductase subunit F: XJ27_07130; NADH-quinone oxidoreductase subunit G: XJ27_07125; NADH-quinone oxidoreductase subunit H: XJ27_07120; NADH-quinone oxidoreductase subunit I: XJ27_07115; NADH-quinone oxidoreductase subunit J: XJ27_07110; NADH-quinone oxidoreductase subunit K: XJ27_07105; NADH-quinone oxidoreductase subunit L: XJ27_07100; NADH-quinone oxidoreductase subunit M: XJ27_07095; NADH-quinone oxidoreductase subunit N: XJ27_07090.
  D-Ribose 5-phosphate <=> 5-Phospho-alpha-D-ribose 1-diphosphate. ATP + D-Ribose 5-phosphate <=> AMP + 5-Phospho-alpha-D-ribose 1-diphosphate (R01049, EC 2.7.6.1). Catalysed by ribose-phosphate pyrophosphokinase: XJ27_10680.
  2-Oxoadipate <=> Glutaryl-CoA. 2-Oxoadipate + CoA + NAD+ <=> Glutaryl-CoA + CO2 + NADH + H+ (R01933, EC 1.2.1.-). Catalysed by dihydrolipoyl dehydrogenase: XJ27_00990, XJ27_12380; 2-oxoglutarate dehydrogenase E2 component (dihydrolipoamide succinyltransferase): XJ27_00995.
  Malonyl-[acyl-carrier protein] + Hexadecanoyl-[acp] <=> 3-Oxostearoyl-[acp]. Hexadecanoyl-[acp] + Malonyl-[acyl-carrier protein] <=> 3-Oxostearoyl-[acp] + Acyl-carrier protein + CO2 (R07762, EC 2.3.1.179, 2.3.1.41). Catalysed by 3-oxoacyl-[acyl-carrier-protein] synthase I: XJ27_12205, XJ27_14280; 3-oxoacyl-[acyl-carrier-protein] synthase II: XJ27_09580.
  3-Oxostearoyl-[acp] <=> (3R)-3-Hydroxyoctadecanoyl-[acyl-carrier protein]. 3-Oxostearoyl-[acp] + NADPH + H+ <=> (3R)-3-Hydroxyoctadecanoyl-[acyl-carrier protein] + NADP+ (R07763, EC 1.1.1.100). Catalysed by 3-oxoacyl-[acyl-carrier protein] reductase: fabG, XJ27_14300, XJ27_17740.
  (3R)-3-Hydroxyoctadecanoyl-[acyl-carrier protein] <=> (2E)-Octadecenoyl-[acp]. (3R)-3-Hydroxyoctadecanoyl-[acyl-carrier protein] <=> (2E)-Octadecenoyl-[acp] + H2O (R07764, EC 2.3.1.-, 4.2.1.-). Catalysed by 3-hydroxyacyl-[acyl-carrier-protein] dehydratase: XJ27_07960.
  Retinol <=> Retinal. Retinol + NAD+ <=> Retinal + NADH + H+ (R02124, EC 1.1.1.1). Catalysed by S-(hydroxymethyl)glutathione dehydrogenase / alcohol dehydrogenase: XJ27_19380, XJ27_19780; alcohol dehydrogenase, propanol-preferring: XJ27_16235.
  CoA <=> Acyl-carrier protein. CoA + Apo-[acyl-carrier protein] <=> Adenosine 3',5'-bisphosphate + Acyl-carrier protein (R01625, EC 2.7.8.-). Catalysed by 4'-phosphopantetheinyl transferase: XJ27_14530.
  Pantetheine 4'-phosphate <=> Dephospho-CoA. Dephospho-CoA + H2O <=> Pantetheine 4'-phosphate + AMP (R03036, EC 3.6.1.9). Catalysed by nucleoside triphosphate diphosphatase: XJ27_21860.
  Acetoacetyl-CoA <=> Acetoacetate. Succinyl-CoA + Acetoacetate <=> Succinate + Acetoacetyl-CoA (R00410, EC 2.8.3.5). Catalysed by 3-oxoacid CoA-transferase subunit A: XJ27_11980; 3-oxoacid CoA-transferase subunit B: XJ27_11975.
  (S)-3-Hydroxybutanoyl-CoA <=> (R)-3-Hydroxybutanoyl-CoA (R03276, EC 5.1.2.3). Catalysed by 3-hydroxyacyl-CoA dehydrogenase / enoyl-CoA hydratase / 3-hydroxybutyryl-CoA epimerase: XJ27_08480.
  (R)-3-Hydroxybutanoyl-CoA <=> Poly-beta-hydroxybutyrate. n (R)-3-Hydroxybutanoyl-CoA <=> Poly-beta-hydroxybutyrate + n CoA (R04254, EC 2.3.1.304). Catalysed by poly[(R)-3-hydroxyalkanoate] polymerase subunit PhaC: XJ27_04905; poly[(R)-3-hydroxyalkanoate] polymerase subunit PhaE: XJ27_04910.
  Poly-beta-hydroxybutyrate <=> (R)-3-((R)-3-Hydroxybutanoyloxy)butanoate. Poly-beta-hydroxybutyrate + H2O <=> Poly[(R)-3-hydroxybutanoate]x + (R)-3-((R)-3-Hydroxybutanoyloxy)butanoate (R05118, EC 3.1.1.75). Catalysed by poly(3-hydroxybutyrate) depolymerase: XJ27_08005.

The pathway described above: Metabolic pathways - Xanthomonas hortorum
KEGG pathway xhr01100
